Pentose phosphate pathway in Klebsiella pneumoniae PR04
Subsystem of AGORA2 Klebsiella pneumoniae PR04, a genome-scale metabolic model of Klebsiella pneumoniae PR04, version 2.01. It holds 33 reactions and 62 genes.
Reactions are grouped by the subsystem they have in other AGORA2 strains.

reaction | equation | compartment | EC | gene rule | PMID
Deoxyribokinase | ATP + 2-deoxy-D-ribose → 2-deoxy-D-ribose 5-phosphate(2-) + ADP + H+ | cytoplasm | 2.7.1.15 | G421_RS21150 or WP_004211174.1 or WP_002886941.1 or WP_038807923.1 or G421_RS04265 or G421_RS00900 | -
2-Deoxy-D-ribose-5-phosphate acetaldehyde-lyase | 2-deoxy-D-ribose 5-phosphate(2-) ⇌ Acetaldehyde + Glyceraldehyde 3-phosphate | cytoplasm | 4.1.2.4 | G421_RS04985 or G421_RS12085 | -
Transaldolase | Glyceraldehyde 3-phosphate + Sedoheptulose 7-phosphate ⇌ D-Erythrose 4-phosphate + D-Fructose 6-phosphate | cytoplasm | 2.2.1.2 | 1279040.3.4555_41.peg or 1279040.3.994_41.peg | -
Sedoheptulose 1,7-bisphosphate D-glyceraldehyde-3-phosphate-lyase | Sedoheptulose 1,7-bisphosphate ⇌ Dihydroxyacetone phosphate + D-Erythrose 4-phosphate | cytoplasm | 4.1.2.13 | G421_RS04270 or G421_RS13420 or G421_RS06830 | -
Transketolase | D-Erythrose 4-phosphate + D-xylulose 5-phosphate(2-) ⇌ D-Fructose 6-phosphate + Glyceraldehyde 3-phosphate | cytoplasm | 2.2.1.1 | 1279040.3.2635_42.peg or 1279040.3.3682_44.peg or 1279040.3.3683_43.peg or 1279040.3.4179_44.peg or 1279040.3.4180_43.peg or 1279040.3.4556_42.peg | -
D-xylulose-5-phosphate:thiamin diphosphate glycolaldehydetransferase | H+ + Thiamine diphosphate + D-xylulose 5-phosphate(2-) ⇌ alpha,beta-Dihydroxyethyl-ThDP + Glyceraldehyde 3-phosphate | cytoplasm | - | WP_004147314.1 | -
Transketolase | alpha-D-Ribose 5-phosphate + D-xylulose 5-phosphate(2-) ⇌ Glyceraldehyde 3-phosphate + Sedoheptulose 7-phosphate | cytoplasm | 2.2.1.1 | 1279040.3.2635_42.peg or 1279040.3.3682_44.peg or 1279040.3.3683_43.peg or 1279040.3.4179_44.peg or 1279040.3.4180_43.peg or 1279040.3.4556_42.peg | -
ATPSedoheptulose 7-phosphate 1-phosphotransferase | ATP + Sedoheptulose 7-phosphate → ADP + H+ + Sedoheptulose 1,7-bisphosphate | cytoplasm | 2.7.1.11 | G421_RS17845 or G421_RS17685 | -
2-Deoxy-D-Ribose 1-Phosphate 1, 5-Phosphomutase Ec:5.4.2.7 | 2-Deoxy-D-ribose 1-phosphate ⇌ 2-deoxy-D-ribose 5-phosphate(2-) | cytoplasm | 5.4.2.7 | G421_RS04995 or WP_004151380.1 or G421_RS11050 | -
glucose 6-phosphate dehydrogenase | D-Glucose 6-phosphate + NADP+ → 6-phospho-D-glucono-1,5-lactone + H+ + NADPH | cytoplasm | - | G421_RS01800 or WP_002911427.1 | -
6-Phosphogluconolactonase | 6-phospho-D-glucono-1,5-lactone + H2O → 6-Phospho-D-gluconate + H+ | cytoplasm | 3.1.1.31 | 1279040.3.4663_32.peg | -
6-phosphogluconate dehydratase | 6-Phospho-D-gluconate → 2-Dehydro-3-deoxy-D-gluconate 6-phosphate + H2O | cytoplasm | 4.2.1.12 | 1279040.3.342_2.peg | -
2-dehydro-3-deoxy-phosphogluconate aldolase | 2-Dehydro-3-deoxy-D-gluconate 6-phosphate → Glyceraldehyde 3-phosphate + Pyruvate | cytoplasm | 4.1.2.14 | - | -
Phosphogluconate Dehydrogenase | 6-Phospho-D-gluconate + NADP+ → CO2 + NADPH + D-ribulose 5-phosphate(2-) | cytoplasm | 1.1.1.351, 1.1.1.44 | 1279040.3.1274_18.peg | -
Ribulose 5-Phosphate 3-Epimerase | D-ribulose 5-phosphate(2-) ⇌ D-xylulose 5-phosphate(2-) | cytoplasm | 5.1.3.1 | G421_RS21980 or WP_038808415.1 or G421_RS11965 or G421_RS12095 | -
Ribose-5-Phosphate Isomerase | alpha-D-Ribose 5-phosphate ⇌ D-ribulose 5-phosphate(2-) | cytoplasm | 5.3.1.6 | 1279040.3.2643_39.peg | -
Glucose dehydrogenase (ubiquinone-8 as acceptor), periplasmatic | D-glucose [periplasm] + H2O [periplasm] + Ubiquinone-8 [cytoplasm] → D-gluconate [periplasm] + H+ [periplasm] + Ubiquinol-8 [cytoplasm] | several | - | - | -
beta-D-Glucose:NAD+ 1-oxoreductase | beta D-glucose + NAD+ ⇌ Gluconolactone + H+ + NADH | cytoplasm | 1.1.1.47 | 1279040.3.420_16.peg | -
D-Glucono-1,5-lactone lactonohydrolase | Gluconolactone + H2O ⇌ D-gluconate + H+ | cytoplasm | 3.1.1.17 | WP_004174805.1 or WP_048255427.1 or G421_RS09715 | -
gluconate 2-dehydrogenase (acceptor) | FAD + D-gluconate → 2-Dehydro-D-gluconate + FADH2 | cytoplasm | 1.1.99.3 | G421_RS16385 or G421_RS16390 or G421_RS16380 | -
D-gluconate:NAPD oxidoreductase | D-gluconate + NADP+ ⇌ 2-Dehydro-D-gluconate + H+ + NADPH | cytoplasm | 1.1.1.215 | WP_002908285.1 or WP_004194026.1 | -
Gluconate dehydratase | D-gluconate → 2-Dehydro-3-deoxy-D-gluconate + H2O | cytoplasm | 4.2.1.39 | WP_038807539.1 | -
gluconokinase | ATP + D-gluconate → 6-Phospho-D-gluconate + ADP + H+ | cytoplasm | 2.7.1.12 | WP_002920775.1 or G421_RS21740 or WP_002920775.1 or G421_RS21740 | -
beta-D-Glucose:NADP+ 1-oxoreductase | beta D-glucose + NADP+ ⇌ Gluconolactone + H+ + NADPH | cytoplasm | 1.1.1.47 | 1279040.3.420_16.peg | -
beta-D-Glucose:quinone 1-oxoreductase (menaquinone), irreversible | beta D-glucose + Menaquinone 8 → Gluconolactone + Menaquinol 8 | cytoplasm | - | 1279040.3.1130_17.peg | -
beta-D-Glucose:quinone 1-oxoreductase (ubiquinone), irreversible | beta D-glucose + Ubiquinone-8 → Gluconolactone + Ubiquinol-8 | cytoplasm | - | 1279040.3.1130_17.peg | -
ATP:Sedoheptulose 1-Phosphotransferase | Sedoheptulose + ATP ⇌ Sedoheptulose 1-phosphate + ADP + H+ | cytoplasm | 2.7.1.3 | G421_RS26345 | -
Phosphopentomutase | alpha-D-Ribose 1-phosphate ⇌ alpha-D-Ribose 5-phosphate | cytoplasm | 5.4.2.-, 5.4.2.2, 5.4.2.7 | WP_004151380.1 or G421_RS04995 or G421_RS11050 | -
Phosphoribosylpyrophosphate Synthetase | ATP + alpha-D-Ribose 5-phosphate ⇌ AMP + H+ + 5-Phospho-alpha-D-ribose 1-diphosphate | cytoplasm | 2.7.6.1 | G421_RS06305 or WP_002910407.1 or WP_002915217.1 | -
Ribokinase | ATP + D-ribose → ADP + H+ + alpha-D-Ribose 5-phosphate | cytoplasm | 2.7.1.15 | WP_038807923.1 or G421_RS04265 or G421_RS00900 or G421_RS21150 or WP_004211174.1 or WP_002886941.1 | -
D-Ribulokinase | ATP + D-ribulose → ADP + H+ + D-ribulose 5-phosphate(2-) | cytoplasm | 2.7.1.47 | WP_012737392.1 or WP_038807696.1 or G421_RS05420 or G421_RS06820 or WP_012541053.1 or G421_RS06840 | -
L-ribulokinase (L-ribulose) | ATP + L-Ribulose → ADP + H+ + L-Ribulose 5-phosphate | cytoplasm | 2.7.1.16 | WP_012737392.1 or WP_038807696.1 or G421_RS05420 | -
Xylulokinase | ATP + D-xylulose → ADP + H+ + D-xylulose 5-phosphate(2-) | cytoplasm | 2.7.1.17 | G421_RS12080 or G421_RS00745 or G421_RS09435 or G421_RS06795 | -

Genes: G421_RS16385, G421_RS16390, G421_RS16380, G421_RS21150, WP_004211174.1, WP_002886941.1, WP_038807923.1, G421_RS04265, G421_RS00900, G421_RS04985, G421_RS12085, 1279040.3.342_2.peg, G421_RS04270, G421_RS13420, G421_RS06830, WP_004174805.1, WP_048255427.1, G421_RS09715, G421_RS01800, WP_002911427.1, WP_038807539.1, WP_002908285.1, WP_004194026.1, 1279040.3.1274_18.peg, WP_002920775.1, G421_RS21740, 1279040.3.420_16.peg, 1279040.3.1130_17.peg, G421_RS26345, G421_RS17845, G421_RS17685, 1279040.3.4663_32.peg, WP_004151380.1, G421_RS04995, G421_RS11050, G421_RS06305, WP_002910407.1, WP_002915217.1, WP_012737392.1, WP_038807696.1, G421_RS05420, G421_RS06820, WP_012541053.1, G421_RS06840, G421_RS21980, WP_038808415.1, G421_RS11965, G421_RS12095, 1279040.3.2643_39.peg, 1279040.3.4555_41.peg, 1279040.3.994_41.peg, WP_004147314.1, 1279040.3.2635_42.peg, 1279040.3.3682_44.peg, 1279040.3.3683_43.peg, 1279040.3.4179_44.peg, 1279040.3.4180_43.peg, 1279040.3.4556_42.peg, G421_RS12080, G421_RS00745, G421_RS09435, G421_RS06795